229919.9 (emmamglass/ProbioticsAndWomensHealth): Pyruvate metabolism
Organism: Anaerolinea thermolimosa
11 reactions and 21 genes.
The model file names no subsystems; reactions are grouped by the subsystem or pathway that their identifiers have in BiGG, VMH, KEGG or MetaCyc, so a group may be only a fragment of its pathway.
Gene identifiers with a prefix, such as fma:FMG_0301, appear to be sequence matches in KEGG and can belong to other species.

1. Glyoxalase Ii (rxn33079_c), EC 3.1.2.6
   (R)-S-Lactoylglutathione + H2O ⇌ GSH + D-Lactate + H+  (cytosol)
   Genes: haxi:HAALTHF_35130n or fma:FMG_0301 or pib:BBD41_28965 or atm:ANT_16090

2. (R)-S-Lactoylglutathione methylglyoxal-lyase (isomerizing) (rxn38132_c), EC 4.4.1.5
   (R)-S-Lactoylglutathione ⇌ 2-Oxopropanal + GSH  (cytosol)
   Genes: dei:C4375_12060 or lrs:PX52LOC_02794

3. Lactate Racemase (rxn01057_c), EC 5.1.2.1
   L-Lactate ⇌ D-Lactate  (cytosol)
   Genes: atm:ANT_14630 or pft:JBW_04109 or atm:ANT_08010 or pseq:AD006_19155

4. NTP:pyruvate O2-phosphotransferase (rxn01667_c), EC 2.7.1.40
   NTP + Pyruvate ⇌ NDP + Phosphoenolpyruvate + H+  (cytosol)
   Genes: kpf:IX53_08045 or atm:ANT_18110

5. Phosphoenolpyruvate Carboxylase (rxn32421_c), EC 4.1.1.31
   H2O + CO2 + Phosphoenolpyruvate ⇌ Phosphate + Oxaloacetate + H+  (cytosol)
   Genes: pbf:CFX0092_A1406

6. Ppdk (rxn20655_c), EC 2.7.9.1
   ATP + Phosphate + Pyruvate → PPi + AMP + Phosphoenolpyruvate + 2 H+  (cytosol)
   Genes: atm:ANT_14230

7. Acylphosphatase (rxn34196_c), EC 3.6.1.7
   Acetylphosphate + H2O → Phosphate + Acetate + H+  (cytosol)
   Genes: pecq:AD017_30410 or atm:ANT_19950

8. ATP:acetate adenylyltransferase (rxn32413_c), EC 6.2.1.1
   ATP + Acetate → Acetyl adenylate + PPi  (cytosol)
   Genes: mro:MROS_2210

9. Acetyl Adenylate:Coa Acetyltransferase (rxn33484_c), EC 6.2.1.1
   CoA + Acetyl adenylate ⇌ AMP + Acetyl-CoA + H+  (cytosol)
   Genes: mro:MROS_2210

10. Pyruvate Formate Lyase (rxn34258_c), EC 2.3.1.54
   CoA + Pyruvate ⇌ Acetyl-CoA + Formate  (cytosol)
   Genes: pace:A6070_05715 or cno:NT01CX_0385

11. ATP:pyruvate, water phosphotransferase (rxn33266_c), EC 2.7.9.2
   H2O + ATP + Pyruvate → Phosphate + AMP + Phosphoenolpyruvate + 3 H+  (cytosol)
   Genes: mzh:Mzhil_0351 or atm:ANT_27120

Genes: haxi:HAALTHF_35130n, fma:FMG_0301, pib:BBD41_28965, atm:ANT_16090, kpf:IX53_08045, atm:ANT_18110, atm:ANT_14630, pft:JBW_04109, atm:ANT_08010, pseq:AD006_19155, pbf:CFX0092_A1406, atm:ANT_14230, pecq:AD017_30410, atm:ANT_19950, mzh:Mzhil_0351, atm:ANT_27120, mro:MROS_2210, dei:C4375_12060, lrs:PX52LOC_02794, pace:A6070_05715, cno:NT01CX_0385